One subsystem of B_wexlerae (DriesClose/Validation-PaRMMoSaHN), a genome-scale metabolic model of an organism or community that the file does not name: 3 reactions and 2 genes.

1. adenosylcobyric acid synthase (glutamine-hydrolysing), EC 6.3.5.10
   4 H2O + 4 ATP + 4 L-Glutamine + Adenosyl cobyrinate diamide -> 4 Phosphate + 4 H+ + 4 ADP + 4 L-Glutamate + Adenosylcobyric acid  (cytosol)
   Genes: KMAKEL_14735

2. adenosylcobyric acid:(R)-1-aminopropan-2-yl phosphate ligase, EC 6.3.1.10
   ATP + Adenosylcobyric acid + (R)-1-Aminopropan-2-yl phosphate -> Phosphate + H+ + ADP + Adenosyl cobinamide phosphate  (cytosol)
   Genes: KMAKEL_00715

3. adenosylcobyric acid:(R)-1-aminopropan-2-ol ligase (ADP-forming), EC 6.3.1.10
   ATP + Adenosylcobyric acid + 1-Aminopropan-2-ol -> Phosphate + H+ + ADP + Adenosyl cobinamide  (cytosol)
   Genes: KMAKEL_00715

Genes: KMAKEL_14735, KMAKEL_00715

Subsystem: adenosylcobinamide-GDP biosynthesis from cobyrinate a,c-diamide